Cardiolipin Biosynthesis CL(14:0/14:1(9Z)/14:1(9Z)/18:2(9Z,12Z)) (SMP0096305, PW097328)

Organism: Drosophila melanogaster
Category: Metabolic

Reactions
1. NADH + Dihydroxyacetone phosphate + Hydrogen Ion => NAD + Glycerol 3-phosphate; enzyme: Glycerol-3-phosphate dehydrogenase [NAD(+)], cytoplasmic (Gpdh)
2. Tetradecanoyl-CoA + Glycerol 3-phosphate => Coenzyme A + LPA(14:0/0:0); enzyme: BcDNA.GH07066 (mino)
3. LPA(14:0/0:0) + Myristoleoyl-CoA => Coenzyme A + PA(14:0/14:1(9Z)); enzyme: 1-acyl-sn-glycerol-3-phosphate acyltransferase (Agpat1)
4. Transport: PA(14:0/14:1(9Z)) [Mitochondrial Outer Membrane] => PA(14:0/14:1(9Z)) [Mitochondrial Inner Membrane]
5. PA(14:0/14:1(9Z)) + Cytidine triphosphate => CDP-DG(14:0/14:1(9Z)) + Pyrophosphate; enzyme: Phosphatidate cytidylyltransferase (CdsA-RA); EC 2.7.7.41
6. CDP-DG(14:0/14:1(9Z)) + Glycerol 3-phosphate => Cytidine monophosphate + PGP(14:0/14:1(9Z)); enzyme: CDP-diacylglycerol--glycerol-3-phosphate 3-phosphatidyltransferase (PL D); EC 2.7.8.5
7. Water + PGP(14:0/14:1(9Z)) => PG(14:0/14:1(9Z)) + Phosphate; enzyme: Phosphatidylglycerophosphatase and protein-tyrosine phosphatase 1 (PTPMT1)
8. CDP-DG(14:1(9Z)/18:2(9Z,12Z)) + PG(14:0/14:1(9Z)) => Cytidine monophosphate + CL(14:0/14:1(9Z)/14:1(9Z)/18:2(9Z,12Z)); enzyme: Probable cardiolipin synthase (CMP-forming) (CLS)

Linked pathways
Glycolysis via Dihydroxyacetone phosphate

Proteins
Phosphatidate cytidylyltransferase (CdsA-RA, B6IDT4); BcDNA.GH07066 (mino, Q9Y137); 1-acyl-sn-glycerol-3-phosphate acyltransferase (Agpat1, Q9VYJ4); Glycerol-3-phosphate dehydrogenase [NAD(+)], cytoplasmic (Gpdh, Q9VML0); CDP-diacylglycerol--glycerol-3-phosphate 3-phosphatidyltransferase (PL D, Q9VE36); Phosphatidylglycerophosphatase and protein-tyrosine phosphatase 1 (PTPMT1, Q9VCI6); Probable cardiolipin synthase (CMP-forming) (CLS, Q9VBN4)

Metabolites
CDP-DG(14:0/14:1(9Z)); CDP-DG(14:1(9Z)/18:2(9Z,12Z)); CL(14:0/14:1(9Z)/14:1(9Z)/18:2(9Z,12Z)); Coenzyme A; Cytidine monophosphate; Cytidine triphosphate; Dihydroxyacetone phosphate; Glycerol 3-phosphate; Hydrogen Ion; LPA(14:0/0:0); Myristoleoyl-CoA; NAD; NADH; PA(14:0/14:1(9Z)); PG(14:0/14:1(9Z)); PGP(14:0/14:1(9Z)); Phosphate; Pyrophosphate; Tetradecanoyl-CoA; Water

Description
Cardiolipin (CL) is an important component of the inner mitochondrial membrane where it constitutes about 20% of the total lipid composition. It is essential for the optimal function of numerous enzymes that are involved in mitochondrial energy metabolism (Wikipedia). Cardiolipin biosynthesis occurs mainly in the mitochondria, but there also exists an alternative synthesis route for CDP-diacylglycerol that takes place in the endoplasmic reticulum. This second route may supplement this pathway. All membrane-localized enzymes are coloured dark green in the image. First, dihydroxyacetone phosphate (or glycerone phosphate) from glycolysis is used by the cytosolic enzyme glycerol-3-phosphate dehydrogenase [NAD(+)] to synthesize sn-glycerol 3-phosphate. Second, the mitochondrial outer membrane enzyme glycerol-3-phosphate acyltransferase esterifies an acyl-group to the sn-1 position of sn-glycerol 3-phosphate to form 1-acyl-sn-glycerol 3-phosphate (lysophosphatidic acid or LPA). Third, the enzyme 1-acyl-sn-glycerol-3-phosphate acyltransferase converts LPA into phosphatidic acid (PA or 1,2-diacyl-sn-glycerol 3-phosphate) by esterifying an acyl-group to the sn-2 position of the glycerol backbone. PA is then transferred to the inner mitochondrial membrane to continue cardiolipin synthesis. Fourth, magnesium-dependent phosphatidate cytidylyltransferase catalyzes the conversion of PA into CDP-diacylglycerol. Fifth, CDP-diacylglycerol--glycerol-3-phosphate 3-phosphatidyltransferase synthesizes phosphatidylglycerophosphate (PGP). Sixth, phosphatidylglycerophosphatase and protein-tyrosine phosphatase dephosphorylates PGP to form phosphatidylglycerol (PG). Last, cardiolipin synthase catalyzes the synthesis of cardiolipin by transferring a phosphatidyl group from a second CDP-diacylglycerol to PG. It requires a divalent metal cation cofactor.